A KEGG organism pathway
Organism: Streptomyces sp. CLI2509 (Prokaryotes > Bacteria > Actinomycetota > Streptomyces)
Derived from the reference map by orthology, which does not show that the pathway is active here.
Only part of this genome's gene assignments is listed here.

Reactions
- Pyruvate => (S)-2-Acetolactate. (S)-2-Acetolactate + CO2 <=> 2 Pyruvate (R00226, EC 2.2.1.6). Catalysed by acetolactate synthase I/II/III large subunit: CAC01_07985.
- 2-Oxobutanoate => (S)-2-Aceto-2-hydroxybutanoate. Pyruvate + 2-Oxobutanoate <=> (S)-2-Aceto-2-hydroxybutanoate + CO2 (R08648, EC 2.2.1.6). Catalysed by acetolactate synthase I/II/III large subunit: CAC01_07985.
- (R)-2-Methylmalate => 2-Methylmaleate. (R)-2-Methylmalate <=> 2-Methylmaleate + H2O (R03896, EC 4.2.1.35). Catalysed by 3-isopropylmalate/(R)-2-methylmalate dehydratase small subunit: CAC01_07780.
- 2-Methylmaleate => D-erythro-3-Methylmalate. 2-Methylmaleate + H2O <=> D-erythro-3-Methylmalate (R03898, EC 4.2.1.35). Catalysed by 3-isopropylmalate/(R)-2-methylmalate dehydratase small subunit: CAC01_07780.
- alpha-Isopropylmalate <=> 2-Isopropylmaleate. alpha-Isopropylmalate <=> 2-Isopropylmaleate + H2O (R03968, EC 4.2.1.33). Catalysed by 3-isopropylmalate/(R)-2-methylmalate dehydratase small subunit: CAC01_07780.
- (2R,3S)-3-Isopropylmalate <=> 2-Isopropylmaleate. (2R,3S)-3-Isopropylmalate <=> 2-Isopropylmaleate + H2O (R04001, EC 4.2.1.33). Catalysed by 3-isopropylmalate/(R)-2-methylmalate dehydratase small subunit: CAC01_07780.
- 3-Methyl-2-oxobutanoic acid <=> L-Valine. L-Valine + Pyruvate <=> 3-Methyl-2-oxobutanoic acid + L-Alanine (R01215, EC 2.6.1.66). Catalysed by alanine-synthesizing transaminase: CAC01_09915, CAC01_20425.

Name of this pathway: Valine, leucine and isoleucine biosynthesis - Streptomyces sp. CLI2509
KEGG pathway stcl00290
Class: Metabolism > Amino acid metabolism
